mitocore_updated_15_04 (prashantbajpai/metabolic-model-of-mitochondria): Cholesterol metabolism
Organism: Homo sapiens
42 reactions and 1 gene.
The model file names no subsystems; reactions are grouped by the subsystem or pathway that their identifiers have in BiGG, VMH, KEGG or MetaCyc, so a group may be only a fragment of its pathway.

1. HMGLm (S)-3-Hydroxy-3-methylglutaryl-CoA --> Acetyl-CoA + Acetoacetate (HMGLm), EC 4.1.3.4
   (S)-3-Hydroxy-3-methylglutaryl-CoA → Acetoacetate + Acetyl-CoA  (mitochondrion)
   Genes: HMGCL

2. Acetoacetate:Coa Ligase (AMP-Forming) (r0321), EC 6.2.1.16
   Acetoacetate + ATP + CoA → Acetoacetyl-CoA + AMP + Diphosphate  (mitochondrion)

3. Cytochrome P450 Lanosterol 14-Alpha-Demethylase (NADP) (LNS14DM)
   2 H + Lanosterol C30H50O + 3 NADPH + 3 Oxygen → 4 4 dimethylcholesta 8 14 24 trienol C29H46O + Formate + 4 H2O + 3 NADP  (cytosol)

4. Cholesterol Monooxygenase (P450SCC1m), EC 1.14.15.6
   Chsterol c + H + NADPH + Oxygen ⇌ 20alpha-hydroxy cholesterol + H2O + NADP  (mitochondrion)

5. (R)-Mevalonate:NADP+ Oxidoreductase (Coa Acylating) (r0488)
   CoA + mev_R + 2 NADP ⇌ 2 H + Hydroxymethylglutaryl CoA C27H39N7O20P3S + 2 NADPH  (cytosol)

6. RE2407C
   H + Lanosterol C30H50O + NADPH ⇌ 24,25-Dihydrolanosterol + NADP  (cytosol)

7. RE3180C
   3 24,25-Dihydrolanosterol + CO2 ⇌ 3 4,4-dimethylcholesta-8(9),14-dien-3beta-ol + 4 One Carbon Unit + 2 H2O  (cytosol)

8. Delta14-Sterol Reductase (RE3134C)
   4,4-dimethylcholesta-8(9),14-dien-3beta-ol + H + NADPH ⇌ 4,4-dimethylcholesta-8(9)-en-3beta-ol + NADP  (cytosol)

9. Methylsterol Monooxygenase (HMR_1543)
   4,4-dimethylcholesta-8(9)-en-3beta-ol + H + NADPH + Oxygen → 4'-Hydroxymethyl-4'-Methyl-5'-Cholesta-8-En-3'-Ol + H2O + NADP  (cytosol)

10. Methylsterol Monooxygenase (HMR_1544)
   4'-Hydroxymethyl-4'-Methyl-5'-Cholesta-8-En-3'-Ol + H + NADPH + Oxygen → 4'-Formyl-4'-Methyl-5'-Cholesta-8-En-3'-Ol + 2 H2O + NADP  (cytosol)

11. Methylsterol Monooxygenase (HMR_1545)
   4'-Formyl-4'-Methyl-5'-Cholesta-8-En-3'-Ol + H + NADPH + Oxygen → 4'-Carboxy-4'-Methyl-5'-Cholesta-8-En-3'-Ol + H2O + NADP  (cytosol)

12. 3Beta-Hydroxysteroid-4Alpha-Carboxylate 3-Dehydrogenase (Decarboxylating) (HMR_1546)
   4'-Carboxy-4'-Methyl-5'-Cholesta-8-En-3'-Ol + NADP → 4'-Methyl-5'-Cholesta-8-En-3-One + CO2 + H + NADPH  (cytosol)

13. 3Beta-Hydroxysteroid 3-Dehydrogenase (HMR_1547)
   4'-Methyl-5'-Cholesta-8-En-3-One + H + NADPH → 4'-Methyl-Cholesta-8-Enol + NADP  (cytosol)

14. Methylsterol Monooxygenase (HMR_1548)
   4'-Methyl-Cholesta-8-Enol + H + NADPH + Oxygen → 4Alpha-Hydroxymethyl-5Alpha-Cholesta-8-En-3Beta-Ol + H2O + NADP  (cytosol)

15. Methylsterol Monooxygenase (HMR_1549)
   4Alpha-Hydroxymethyl-5Alpha-Cholesta-8-En-3Beta-Ol + H + NADPH + Oxygen → 4Alpha-Formyl-5Alpha-Cholesta-8-En-3Beta-Ol + 2 H2O + NADP  (cytosol)

16. Methylsterol Monooxygenase (HMR_1550)
   4Alpha-Formyl-5Alpha-Cholesta-8-En-3Beta-Ol + H + NADPH + Oxygen → 4'-Carboxy-5'-Cholesta-8-En-3'-Ol + H2O + NADP  (cytosol)

17. 3Beta-Hydroxysteroid-4Alpha-Carboxylate 3-Dehydrogenase (Decarboxylating) (HMR_1551)
   4'-Carboxy-5'-Cholesta-8-En-3'-Ol + NADP → 5Alpha-Cholest-8-En-3-One + CO2 + H + NADPH  (cytosol)

18. 3Beta-Hydroxysteroid 3-Dehydrogenase (HMR_1552)
   5Alpha-Cholest-8-En-3-One + H + NADPH → NADP + 5alpha-cholest-8-en-3beta-ol  (cytosol)

19. Sterol 14Alpha-Demethylase (HMR_1536)
   24,25-Dihydrolanosterol + H + NADPH + Oxygen → 4,4-Dimethyl-14Alpha-Hydroxymethyl-5Alpha-Cholest-8-En-3Beta-Ol + H2O + NADP  (cytosol)

20. Sterol 14Alpha-Demethylase (HMR_1538)
   4,4-Dimethyl-14Alpha-Hydroxymethyl-5Alpha-Cholest-8-En-3Beta-Ol + H + NADPH + Oxygen → 4,4-Dimethyl-14Alpha-Formyl-5Alpha-Cholest-8-En-3Beta-Ol + 2 H2O + NADP  (cytosol)

21. Sterol 14Alpha-Demethylase (HMR_1539)
   4,4-Dimethyl-14Alpha-Formyl-5Alpha-Cholest-8-En-3Beta-Ol + NADPH + Oxygen → 4,4-Dimethyl-5Alpha-Cholesta-8,14-Dien-3Beta-Ol + Formate + H2O + NADP  (cytosol)

22. Delta14-Sterol Reductase (HMR_1540)
   4,4-Dimethyl-5Alpha-Cholesta-8,14-Dien-3Beta-Ol + H + NADPH → 4,4-dimethylcholesta-8(9)-en-3beta-ol + NADP  (cytosol)

23. RE3181C
   CO2 + 3 Lanosterol C30H50O → 3 4 4 dimethylcholesta 8 14 24 trienol C29H46O + 4 One Carbon Unit + 2 H2O  (cytosol) Closed in the default model.

24. Farnesyl-Diphosphate:Farnesyl-Diphosphate Farnesyltransferase (HMR_1465)
   Presqualene Diphosphate + Diphosphate ⇌ 2 Farnesyl diphosphate  (cytosol)

25. Sterol 14Alpha-Demethylase (HMR_1477)
   H + Lanosterol C30H50O + NADPH + Oxygen → 4,4-Dimethyl-14Alpha-Hydroxymethyl-5Alpha-Cholesta-8,24-Dien-3Beta-Ol + H2O + NADP  (cytosol)

26. Sterol 14Alpha-Demethylase (HMR_1478)
   4,4-Dimethyl-14Alpha-Hydroxymethyl-5Alpha-Cholesta-8,24-Dien-3Beta-Ol + H + NADPH + Oxygen → 4,4-Dimethyl-14Alpha-Formyl-5Alpha-Cholesta-8,24-Dien-3Beta-Ol + 2 H2O + NADP  (cytosol)

27. Sterol 14Alpha-Demethylase (HMR_1479)
   4,4-Dimethyl-14Alpha-Formyl-5Alpha-Cholesta-8,24-Dien-3Beta-Ol + NADPH + Oxygen → 4 4 dimethylcholesta 8 14 24 trienol C29H46O + Formate + H2O + NADP  (cytosol)

28. Methylsterol Monooxygenase (HMR_1490)
   4 4 dimethylzymosterol C29H48O + H + NADPH + Oxygen → 4'-Hydroxymethyl-4'-Methyl-5'-Cholesta-8,24-Dien-3'-Ol + H2O + NADP  (cytosol)

29. Methylsterol Monooxygenase (HMR_1493)
   4'-Hydroxymethyl-4'-Methyl-5'-Cholesta-8,24-Dien-3'-Ol + H + NADPH + Oxygen → 4'-Formyl-4'-Methyl-5'-Cholesta-8,24-Dien-3'-Ol + 2 H2O + NADP  (cytosol)

30. Methylsterol Monooxygenase (HMR_1494)
   4'-Formyl-4'-Methyl-5'-Cholesta-8,24-Dien-3'-Ol + H + NADPH + Oxygen → 4 Methylzymosterol intermediate 1 C29H46O3 + H2O + NADP  (cytosol)

31. 3Beta-Hydroxysteroid-4Alpha-Carboxylate 3-Dehydrogenase (Decarboxylating) (HMR_1495)
   4 Methylzymosterol intermediate 1 C29H46O3 + NADP → 4 Methylzymosterol intermediate 2 C28H44O + CO2 + H + NADPH  (cytosol)

32. 3Beta-Hydroxysteroid 3-Dehydrogenase (HMR_1500)
   4 Methylzymosterol intermediate 2 C28H44O + 3 H + NADP ⇌ 4Alpha-Methylzymosterol + NADPH  (cytosol)

33. Methylsterol Monooxygenase (HMR_1502)
   4Alpha-Methylzymosterol + H + NADPH + Oxygen → 4'-Hydroxymethyl-5'-Cholesta-8,24-Dien-3'-Ol + H2O + NADP  (cytosol)

34. Methylsterol Monooxygenase (HMR_1503)
   4'-Hydroxymethyl-5'-Cholesta-8,24-Dien-3'-Ol + H + NADPH + Oxygen → 4'-Formyl-5'-Cholesta-8,24-Dien-3'-Ol + 2 H2O + NADP  (cytosol)

35. Methylsterol Monooxygenase (HMR_1504)
   4'-Formyl-5'-Cholesta-8,24-Dien-3'-Ol + H + NADPH + Oxygen → 4'-Carboxy-5'-Cholesta-8,24-Dien-3'-Ol + H2O + NADP  (cytosol)

36. 3Beta-Hydroxysteroid-4Alpha-Carboxylate 3-Dehydrogenase (Decarboxylating) (HMR_1505)
   4'-Carboxy-5'-Cholesta-8,24-Dien-3'-Ol + NADP → 5Alpha-Cholesta-8,24-Dien-3-One + CO2 + H + NADPH  (cytosol)

37. 3Beta-Hydroxysteroid 3-Dehydrogenase (HMR_1509)
   5Alpha-Cholesta-8,24-Dien-3-One + H + NADPH → NADP + Zymosterol C27H44O  (cytosol)

38. HMR 1516 (HMR_1516)
   5alpha-Cholesta-7,24-dien-3beta-ol + H + NADPH + Oxygen → 7-Dehydrodesmosterol + 2 H2O + NADP  (cytosol)

39. 7-Dehydrocholesterol Reductase (RE2410C), EC 1.3.1.21
   7-Dehydrodesmosterol + H + NADPH ⇌ Desmosterol; 3beta-cholesta-5,24-dien-3-ol + NADP  (cytosol)

40. HMR 1557 (HMR_1557)
   H + 5alpha-Cholest-7-en-3beta-ol + NADH + Oxygen → Cholesta-5,7-dien-3beta-ol + 2 H2O + NAD  (cytosol)

41. Cholesterol:NADP+ Delta7-Oxidoreductase (HMR_1565)
   Cholesta-5,7-dien-3beta-ol + H + NADPH → Chsterol c + NADP  (cytosol)

42. Presqualene-Diphosphate Diphosphate-Lyase (Reducing, Squalene-Forming) (HMR_1467)
   Presqualene Diphosphate + H + NADPH → NADP + Diphosphate + Squalene C30H50  (cytosol)